One subsystem of Genome-scale model of Yarrowia lipolytica W29 (yhong075-sketch/iyali26_gem), a genome-scale metabolic model of Yarrowia lipolytica: 5 reactions.

1. diglyceride transport, ER membrane-Golgi membrane
   diglyceride [ER membrane] → diglyceride [Golgi membrane] Closed in the default model.

2. phosphatidate transport, ER membrane-Golgi membrane
   phosphatidate [ER membrane] ⇌ phosphatidate [Golgi membrane]

3. 1-phosphatidyl-1D-myo-inositol transport, ER membrane-Golgi membrane
   1-phosphatidyl-1D-myo-inositol [ER membrane] ⇌ 1-phosphatidyl-1D-myo-inositol [Golgi membrane]

4. phosphatidyl-L-serine transport, ER membrane-Golgi membrane
   phosphatidyl-L-serine [ER membrane] ⇌ phosphatidyl-L-serine [Golgi membrane]

5. phosphatidylethanolamine transport, Golgi membrane-ER membrane
   phosphatidylethanolamine [Golgi membrane] ⇌ phosphatidylethanolamine [ER membrane]

Subsystem: Transport, ER membrane to Golgi membrane